NAD metabolism in Escherichia coli 99 0678
Subsystem of AGORA2 Escherichia coli 99 0678, a genome-scale metabolic model of Escherichia coli 99 0678, version 2.01. It holds 20 reactions and 26 genes.

1. L-aspartate oxidase, EC 1.4.3.16
   L-aspartate + H2O + O2 → Hydrogen peroxide + Ammonium + Oxaloacetate  (cytosol)
   Genes: WP_001094279.1 or BD10_RS07850

2. L-aspartate oxidase, EC 1.4.3.16
   L-aspartate + Fumarate → H+ + Iminoaspartate + Succinate  (cytosol)

3. quinolinate synthase, EC 4.1.99.-
   Dihydroxyacetone phosphate + Iminoaspartate → 2 H2O + phosphate + quinolinate(2-)  (cytosol)
   Genes: 1005422.3.1142.peg

4. Nicotinate-Nucleotide Diphosphorylase (Carboxylating), EC 2.4.2.19
   2 H+ + 5-Phospho-alpha-D-ribose 1-diphosphate + quinolinate(2-) → CO2 + Nicotinate D-ribonucleotide + Diphosphate  (cytosol)
   Genes: 1005422.3.432.peg

5. Nicotinate-Nucleotide Adenylyltransferase, EC 2.7.7.1, 2.7.7.18
   ATP + H+ + Nicotinate D-ribonucleotide → Deamino-NAD+ + Diphosphate  (cytosol)
   Genes: 1005422.3.1033.peg

6. NAD synthase (nh3), EC 6.3.1.5, 6.3.5.1
   ATP + Deamino-NAD+ + Ammonium → AMP + H+ + NAD+ + Diphosphate  (cytosol)
   Genes: 1005422.3.2433.peg

7. NAD Synthase (Glutamine-Hydrolysing), EC 6.3.5.1
   ATP + Deamino-NAD+ + L-glutamine + H2O → AMP + L-glutamate + H+ + NAD+ + Diphosphate  (cytosol)
   Genes: WP_000970087.1

8. Nicotinate-nucleotide dimethylbenzimidazole phosphoribosyltransferase, EC 2.4.2.21
   5,6-Dimethylbenzimidazole + Nicotinate D-ribonucleotide → N1-(5-Phospho-alpha-D-ribosyl)-5,6-dimethylbenzimidazole + H+ + Nicotinate  (cytosol)
   Genes: WP_001193830.1 or BD10_RS11370

9. NAPRTase, EC 2.4.2.11
   H+ + Nicotinate + 5-Phospho-alpha-D-ribose 1-diphosphate → Nicotinate D-ribonucleotide + Diphosphate  (cytosol)
   Genes: WP_001301736.1 or BD10_RS17520

10. Nicotinate D-Ribonucleotide Phosphohydrolase, EC 3.1.3.-, 3.1.3.5
   H2O + Nicotinate D-ribonucleotide → Nicotinate D-ribonucleoside + phosphate  (cytosol)
   Genes: BD10_RS19795

11. nucleotide phosphatase, EC 2.4.2.1
   H+ + Nicotinate + alpha-D-Ribose 1-phosphate ⇌ Nicotinate D-ribonucleoside + phosphate  (cytosol)
   Genes: BD10_RS22395 or WP_000224877.1

12. L-aspartate oxidase, EC 1.4.3.16
   L-aspartate + O2 → Hydrogen peroxide + H+ + Iminoaspartate  (cytosol)
   Genes: 1005422.3.3516.peg

13. NAD Kinase, EC 2.7.1.23
   ATP + NAD+ → ADP + H+ + NADP+  (cytosol)
   Genes: BD10_RS07690

14. NAD kinase (dTTP), EC 2.7.1.23
   dTTP + NAD+ → dTDP + H+ + NADP+  (cytosol)
   Genes: BD10_RS07690

15. NADP phosphatase, EC 3.1.3.-, 3.1.3.1, 3.1.3.2
   H2O + NADP+ → NAD+ + phosphate  (cytosol)
   Genes: WP_001302045.1

16. nicotinamide-nucleotide adenylyltransferase, EC 2.7.7.1, 2.7.7.18
   ATP + H+ + NMN → NAD+ + Diphosphate  (cytosol)
   Genes: BD10_RS22370 or BD10_RS19095

17. NMN phosphatase, EC 3.1.3.2
   ADP + H+ + NMN → ATP + N-Ribosylnicotinamide  (cytosol)
   Genes: BD10_RS22370 or BD10_RS22195

18. Purine-Nucleoside Phosphorylase, EC 2.4.2.-, 2.4.2.1
   phosphate + N-Ribosylnicotinamide ⇌ H+ + Nicotinamide + alpha-D-Ribose 1-phosphate  (cytosol)
   Genes: BD10_RS22395 or WP_000224877.1

19. nicotinamidase, EC 3.5.1.19
   H2O + Nicotinamide → Nicotinate + Ammonium  (cytosol)
   Genes: BD10_RS12640

20. NAD(P) transhydrogenase (B-specific), EC 1.6.1.1
   NAD+ + NADPH ⇌ NADH + NADP+  (cytosol)
   Genes: (WP_001120810.1 or BD10_RS01510) or BD10_RS13450 or (WP_000014036.1 or BD10_RS13455)